porphyrin and chlorophyll metabolism in Arabidopsis thaliana
Subsystem of Model Exported from COBRA Toolbox (emilpaulitz/PCM), a genome-scale metabolic model of Arabidopsis thaliana. It holds 31 reactions and 34 genes.

1. chlorophyllide-a:NADP+ oxidoreductase (R06272), EC 1.3.1.75
   Nicotinamide adenine dinucleotide phosphate - reduced + Divinyl chlorophyllide a <-> Nicotinamide adenine dinucleotide phosphate + H+, proton + Chlorophyllide a  (chloroplast)

2. Chlorophyllide-a:NADP+ 7,8-oxidoreductase (R03845), EC 1.3.1.33
   Nicotinamide adenine dinucleotide phosphate + Chlorophyllide a <-> Nicotinamide adenine dinucleotide phosphate - reduced + H+, proton + Protochlorophyllide  (chloroplast)
   Genes: EPI10_007996 or EPI10_009100 or lcl_SMMG02000013.1_prot_KAA3453021.1_142

3. L-glutamate-semialdehyde: NADP+ oxidoreductase(L-glutamyl-tRNA(Glu)-forming) (R04109), EC 1.2.1.70
   Nicotinamide adenine dinucleotide phosphate - reduced + H+, proton + L-Glutamyl-tRNA(Glu) <-> Nicotinamide adenine dinucleotide phosphate + tRNA(Glu) + S-4-Amino-5-oxopentanoate  (chloroplast)
   Genes: EPI10_001580 or EPI10_009918

4. (S)-4-Amino-5-oxopentanoate 4,5-aminomutase (R02272), EC 5.4.3.8
   S-4-Amino-5-oxopentanoate -> 5-Aminolevulinate  (chloroplast)
   Genes: EPI10_003574 or lcl_SMMG02000010.1_prot_KAA3458211.1_1390

5. porphobilinogen synthase (PPBS_h), EC 4.2.1.24
   2 5-Aminolevulinate -> 2 H2O, water + H+, proton + Porphobilinogen  (chloroplast)
   Genes: EPI10_009796 or lcl_SMMG02000013.1_prot_KAA3453799.1_1007

6. uroporphyrinogen I synthetase d0 (UBIS_h), EC 2.5.1.61
   H2O, water + 4 Porphobilinogen -> 4 Ammonia + Hydroxymethylbilane  (chloroplast)
   Genes: EPI10_007967

7. URO-synthase_d0 (UROS_h), EC 4.2.1.75
   Hydroxymethylbilane <-> H2O, water + Uroporphyrinogen_III  (chloroplast)

8. Mg-protoporphyrin IX magnesio-lyase d0 (MgPPL_h), EC 6.6.1.1
   H2O, water + Adenosine 5-triphosphate + Magnesium_cation + Protoporphyrin <-> Adenosine 5-diphosphate + Orthophosphate + 3 H+, proton + Magnesium_protoporphyrin  (chloroplast)
   Genes: (lcl_SMMG02000006.1_prot_KAA3471668.1_3597 and CHLI1 [At4g18480] and GUN5 [At5g13630]) or (lcl_SMMG02000006.1_prot_KAA3471668.1_3597 and GUN5 [At5g13630] and CHLI2 [At5g45930])

9. chlorophyllide-a:NADP+ 7,8-oxidoreductase (R06286), EC 1.3.1.33
   Nicotinamide adenine dinucleotide phosphate + Divinyl chlorophyllide a <-> Nicotinamide adenine dinucleotide phosphate - reduced + 3 H+, proton + Divinylprotochlorophyllide  (chloroplast)
   Genes: EPI10_007996 or EPI10_009100 or lcl_SMMG02000013.1_prot_KAA3453021.1_142

10. chlorophyllide-a,NADPH:oxygen 7(1)-oxidoreductase (hydroxylating) (R08203), EC 1.14.13.122
   Nicotinamide adenine dinucleotide phosphate - reduced + O2, oxygen + H+, proton + Chlorophyllide a -> H2O, water + Nicotinamide adenine dinucleotide phosphate + 7(1)-Hydroxychlorophyllide_a  (chloroplast)
   Genes: EPI10_007024 or EPI10_009797

11. chlorophyllase (Chlase_h1), EC 3.1.1.14
   H2O, water + [PR010401] Chlorophyll_a <-> H+, proton + Chlorophyllide a + [PR010401] Phytol  (chloroplast)
   Genes: EPI10_021142

12. 7(1)-hydroxychlorophyllide-a,NADPH:oxygen 7(1)-oxidoreductase (R08204), EC 1.14.13.122
   Nicotinamide adenine dinucleotide phosphate - reduced + O2, oxygen + H+, proton + 7(1)-Hydroxychlorophyllide_a -> 2 H2O, water + Nicotinamide adenine dinucleotide phosphate + Chlorophyllide_b  (chloroplast)
   Genes: EPI10_007024 or EPI10_009797

13. chlorophyllase (Chlase_h2), EC 3.1.1.14
   H2O, water + [PR010401] Chlorophyll_b <-> 2 H+, proton + Chlorophyllide_b + [PR010401] Phytol  (chloroplast)
   Genes: EPI10_021142

14. chlorophyllide-a oxygenase (R10080), EC 1.14.13.122
   2 Nicotinamide adenine dinucleotide phosphate - reduced + 2 O2, oxygen + 2 H+, proton + Chlorophyllide a -> 3 H2O, water + 2 Nicotinamide adenine dinucleotide phosphate + Chlorophyllide_b  (chloroplast)
   Genes: EPI10_007024 or EPI10_009797

15. 7-hydroxymethyl chlorophyll a reductase (HCAR_h), EC 1.17.7.2
   2 H+, proton + 2 Reduced ferredoxin + 7(1)-Hydroxychlorophyll_a <-> H2O, water + 2 Oxidized ferredoxin + [PR010401] Chlorophyll_a  (chloroplast)
   Genes: lcl_SMMG02000003.1_prot_KAA3480535.1_1931

16. Fe(II):oxygen oxidoreductase; (R00078), EC 1.16.3.1
   O2, oxygen + 4 H+, proton + 4 Fe2+ <-> 2 H2O, water + 4 Fe3+  (chloroplast)
   Genes: FER4 [At2g40300] or FER1 [At5g01600] or FER2 [At3g11050] or FER3 [At3g56090]

17. chlorophyll synthase (ChlS_h1), EC 2.5.1.62
   H+, proton + Chlorophyllide a + [PR010401] Phytyl_diphosphate <-> Diphosphate, Pyrophosphate + [PR010401] Chlorophyll_a  (chloroplast)
   Genes: EPI10_008078

18. chlorophyll synthase (ChlS_h2), EC 2.5.1.62
   2 H+, proton + [PR010401] Phytyl_diphosphate + Chlorophyllide_b <-> Diphosphate, Pyrophosphate + [PR010401] Chlorophyll_b  (chloroplast)
   Genes: EPI10_008078

19. chlorophyllide b reductase d0 (ChlPLbR_h1), EC 1.1.1.294
   Nicotinamide adenine dinucleotide + 7(1)-Hydroxychlorophyll_a <-> Nicotinamide adenine dinucleotide - reduced + [PR010401] Chlorophyll_b  (chloroplast)
   Genes: EPI10_021860

20. chlorophyllide b reductase d0 (ChlPLbR_h2), EC 1.1.1.294
   Nicotinamide adenine dinucleotide phosphate + 7(1)-Hydroxychlorophyll_a <-> Nicotinamide adenine dinucleotide phosphate - reduced + [PR010401] Chlorophyll_b  (chloroplast)
   Genes: EPI10_021860

21. chlorophyllide b reductase d0 (ChlPLbR_h3), EC 1.1.1.294
   Nicotinamide adenine dinucleotide + 7(1)-Hydroxychlorophyllide_a <-> Nicotinamide adenine dinucleotide - reduced + H+, proton + Chlorophyllide_b  (chloroplast)
   Genes: EPI10_021860

22. uroporphyrinogen III decarboxylase d0 (UPPD_h), EC 4.1.1.37
   4 H+, proton + Uroporphyrinogen_III -> 4 CO2, carbon dioxide + Coproporphyrinogen_III  (chloroplast)
   Genes: EPI10_009171

23. coproporphyrinogen III oxidase d0 (CPPGO_h), EC 1.3.3.3
   O2, oxygen + 2 H+, proton + Coproporphyrinogen_III -> 2 H2O, water + 2 CO2, carbon dioxide + Protoporphyrinogen_IX  (chloroplast)
   Genes: EPI10_016952 or EPI10_024956 or lcl_SMMG02000005.1_prot_KAA3474691.1_1498

24. protoporphyrinogen-IX:oxygen oxidoreductase (R03222), EC 1.3.3.4
   3 O2, oxygen + Protoporphyrinogen_IX -> 3 Hydrogen peroxide + Protoporphyrin  (chloroplast)
   Genes: EPI10_025356

25. protoheme ferro-lyase (protoporphyrin-forming) (R00310), EC 4.98.1.1
   Protoporphyrin + Fe2+ <-> 2 H+, proton + Heme  (chloroplast)
   Genes: FC1 [At5g26030] or FC2 [At2g30390]

26. magnesium-protoporphyrin IX monomethyl ester (oxidative) cyclase (MgPPOR_h1), EC 1.14.13.81
   Nicotinamide adenine dinucleotide phosphate - reduced + O2, oxygen + H+, proton + Magnesium protoporphyrin monomethyl ester -> H2O, water + Nicotinamide adenine dinucleotide phosphate + 13(1)-Hydroxy-magnesium-protoporphyrin IX 13-monomethyl ester  (chloroplast)
   Genes: EPI10_000449 or lcl_SMMG02000007.1_prot_KAA3465255.1_2941

27. magnesium-protoporphyrin IX monomethyl ester (oxidative) cyclase (MgPPOR_h2), EC 1.14.13.81
   Nicotinamide adenine dinucleotide phosphate - reduced + O2, oxygen + H+, proton + 13(1)-Hydroxy-magnesium-protoporphyrin IX 13-monomethyl ester -> 2 H2O, water + Nicotinamide adenine dinucleotide phosphate + 13(1)-Oxo-magnesium-protoporphyrin IX 13-monomethyl ester  (chloroplast)
   Genes: EPI10_000449 or lcl_SMMG02000007.1_prot_KAA3465255.1_2941

28. magnesium-protoporphyrin IX monomethyl ester (oxidative) cyclase (MgPPOR_h3), EC 1.14.13.81
   Nicotinamide adenine dinucleotide phosphate - reduced + O2, oxygen + 13(1)-Oxo-magnesium-protoporphyrin IX 13-monomethyl ester -> 2 H2O, water + Nicotinamide adenine dinucleotide phosphate + Divinylprotochlorophyllide  (chloroplast)
   Genes: EPI10_000449 or lcl_SMMG02000007.1_prot_KAA3465255.1_2941

29. chlorophyllide b reductase d0 (ChlPLbR_h4), EC 1.1.1.294
   Nicotinamide adenine dinucleotide phosphate + 7(1)-Hydroxychlorophyllide_a <-> Nicotinamide adenine dinucleotide phosphate - reduced + H+, proton + Chlorophyllide_b  (chloroplast)
   Genes: EPI10_021860

30. S-adenosyl-L-methionine:magnesium-protoporphyrin-IX O-methyltransferase (R04237), EC 2.1.1.11
   S-Adenosylmethionine + Magnesium_protoporphyrin <-> Adenosylhomocysteine + Magnesium protoporphyrin monomethyl ester  (chloroplast)
   Genes: EPI10_012839

31. glutamate-tRNA synthetase (GtRNAS_h), EC 6.1.1.17
   Adenosine 5-triphosphate + Glutamate + tRNA(Glu) -> Diphosphate, Pyrophosphate + Adenosine 5-monophosphate + L-Glutamyl-tRNA(Glu)  (chloroplast)

Genes: EPI10_003574, lcl_SMMG02000010.1_prot_KAA3458211.1_1390, EPI10_025356, EPI10_007996, EPI10_009100, lcl_SMMG02000013.1_prot_KAA3453021.1_142, EPI10_001580, EPI10_009918, EPI10_012839, EPI10_007024, EPI10_009797, EPI10_009796, lcl_SMMG02000013.1_prot_KAA3453799.1_1007, EPI10_007967, EPI10_009171, EPI10_016952, EPI10_024956, lcl_SMMG02000005.1_prot_KAA3474691.1_1498, lcl_SMMG02000006.1_prot_KAA3471668.1_3597, CHLI1, GUN5, CHLI2, EPI10_000449, lcl_SMMG02000007.1_prot_KAA3465255.1_2941, EPI10_008078, EPI10_021142, EPI10_021860, lcl_SMMG02000003.1_prot_KAA3480535.1_1931, FER4, FER1, FER2, FER3, FC1, FC2